Tryptophan metabolism in Geobacillus thermodenitrificans (strain NG80-2)
Subsystem of Path2Models BMID000000141494, a genome-scale metabolic model of Geobacillus thermodenitrificans (strain NG80-2). It holds 27 reactions and 36 genes.
The model assigns no subsystems; reactions are grouped by the KEGG pathway of their KEGG reaction, so a group may be only a fragment of its pathway. Arrows are two-way because the pipeline did not curate directions.

1. (S)-3-Hydroxybutanoyl-CoA hydro-lyase, EC 4.2.1.-, 4.2.1.116, 4.2.1.17, 4.2.1.55
   H2O + crotonoyl-CoA(4-) ⇌ (S)-3-hydroxybutanoyl-CoA(4-)  (intracellular)
   Genes: GTNG_2615 or MetaCyc_GIXT_1043_MONOMER or MetaCyc_GIXT_1603_MONOMER or MetaCyc_GIXT_1968_MONOMER or MetaCyc_GIXT_1974_MONOMER or MetaCyc_GIXT_1997_MONOMER or MetaCyc_GIXT_1998_MONOMER or MetaCyc_GIXT_3055_MONOMER

2. (S)-3-Hydroxybutanoyl-CoA:NAD+ oxidoreductase, EC 1.1.1.157, 1.1.1.211, 1.1.1.35
   H(+) + NADH(2-) + acetoacetyl-CoA(4-) ⇌ (S)-3-hydroxybutanoyl-CoA(4-) + NAD(+)  (intracellular)
   Genes: GTNG_2960 or GTNG_1174 or GTNG_1921 or GTNG_3340

3. 2-oxoadipate dehydrogenase complex, EC 1.2.1.52, 1.2.4.2, 1.8.1.4, 2.3.1.61
   CoA + 2-oxoadipate(2-) + NAD(+) ⇌ NADH(2-) + CO(2) + glutaryl-CoA(5-)  (intracellular)
   Genes: GTNG_0885

4. 2-Amino-3-carboxymuconate semialdehyde carboxy-lyase, EC 4.1.1.45
   2 H(+) + cis,cis-2-amino-3-(3-oxoprop-1-enyl)but-2-enedioate ⇌ CO(2) + 2-aminomuconic 6-semialdehyde  (intracellular)
   Genes: GTNG_3156 or MetaCyc_GIXT_3252_MONOMER

5. 2-Aminomuconate semialdehyde:NAD+ 6-oxidoreductase, EC 1.2.1.32
   H2O + 2-aminomuconic 6-semialdehyde + NAD(+) ⇌ 2 H(+) + NADH(2-) + 2-Aminomuconate  (intracellular)
   Genes: GTNG_3154 or MetaCyc_GIXT_3250_MONOMER

6. 2-aminomuconate aminohydrolase, EC 3.5.99.5
   H(+) + H2O + 2-Aminomuconate ⇌ H(+) + NH4(+) + (3E)-2-oxohex-3-enedioate  (intracellular)
   Genes: MetaCyc_GIXT_3251_MONOMER

7. 5-Hydroxykynurenamine:oxygen oxidoreductase(deaminating)(flavin-containing), EC 1.4.3.4
   H2O + 5-hydroxykynurenamine + dioxygen ⇌ NH4(+) + H2O + hydrogen peroxide + quinoline-4,6-diol  (intracellular)
   Genes: GTNG_0259

8. 3-Hydroxykynurenamine:oxygen oxidoreductase(deaminating)(flavin-containing), EC 1.4.3.4
   dioxygen + 3-Hydroxykynurenamine ⇌ NH4(+) + hydrogen peroxide + quinoline-4,8-diol  (intracellular)
   Genes: GTNG_0259

9. 5-Hydroxytryptamine:oxygen oxidoreductase(deaminating)(flavin-containing), EC 1.4.3.21, 1.4.3.22, 1.4.3.4
   H(+) + H2O + serotonin + dioxygen ⇌ H(+) + (5-hydroxyindol-3-yl)acetaldehyde + NH4(+) + hydrogen peroxide  (intracellular)
   Genes: GTNG_0259

10. 5-Hydroxyindoleacetaldehyde:NAD+ oxidoreductase, EC 1.2.1.3
   2 H(+) + NADH(2-) + (5-hydroxyindol-3-yl)acetate ⇌ (5-hydroxyindol-3-yl)acetaldehyde + H2O + NAD(+)  (intracellular)
   Genes: GTNG_0293 or GTNG_0349 or GTNG_1271 or GTNG_1865 or GTNG_3117 or MetaCyc_GIXT_3213_MONOMER

11. 5-hydroxyindoleacetaldehyde:oxygen oxidoreductase, EC 1.2.3.1
   H(+) + (5-hydroxyindol-3-yl)acetate + hydrogen peroxide ⇌ (5-hydroxyindol-3-yl)acetaldehyde + H2O + dioxygen  (intracellular)
   Genes: GTNG_0293 or GTNG_0349 or GTNG_1271 or GTNG_1865 or GTNG_3117

12. 3-Hydroxyanthranilate:oxygen 3,4-oxidoreductase (decyclizing), EC 1.13.11.6
   H(+) + cis,cis-2-amino-3-(3-oxoprop-1-enyl)but-2-enedioate ⇌ 3-hydroxyanthranilate + dioxygen  (intracellular)
   Genes: GTNG_3157 or MetaCyc_GIXT_3253_MONOMER

13. 3-Hydroxy-L-kynurenine hydrolase, EC 3.7.1.3
   H2O + 3-hydroxy-L-kynurenine zwitterion ⇌ H(+) + L-alanine zwitterion + 3-hydroxyanthranilate  (intracellular)
   Genes: GTNG_3166 or MetaCyc_GIXT_3262_MONOMER

14. R02670, EC 1.11.1.21, 1.11.1.6
   2 H(+) + 2 hydrogen peroxide + 2 superoxide + Cinnavalininate ⇌ 2 3-hydroxyanthranilate + 4 dioxygen  (intracellular)
   Genes: GTNG_1561

15. anthranilate,FAD:oxygen oxidoreductase (3-hydroxylating), EC 1.14.14.8
   H(+) + H2O + 3-hydroxyanthranilate + FAD ⇌ H(+) + anthranilate + FADH2 + dioxygen  (intracellular)
   Genes: GTNG_3160

16. L-Kynurenine hydrolase, EC 3.7.1.3
   H2O + L-kynurenine zwitterion ⇌ H(+) + anthranilate + L-alanine zwitterion  (intracellular)
   Genes: GTNG_3166 or MetaCyc_GIXT_3262_MONOMER

17. Formylkynurenine hydrolase, EC 3.7.1.3
   H(+) + N-formylanthranilate + L-alanine zwitterion ⇌ N-formyl-L-kynurenine zwitterion + H2O  (intracellular)
   Genes: GTNG_3166

18. N-Formyl-L-kynurenine amidohydrolase, EC 3.5.1.9
   H(+) + L-kynurenine zwitterion + formate ⇌ N-formyl-L-kynurenine zwitterion + H2O  (intracellular)
   Genes: GTNG_2265 or GTNG_3169

19. L-tryptophan:oxygen 2,3-oxidoreductase (decyclizing), EC 1.13.11.11, 1.13.11.52
   dioxygen + L-tryptophan zwitterion ⇌ N-formyl-L-kynurenine zwitterion  (intracellular)
   Genes: GTNG_3168

20. N-Formylanthranilate amidohydrolase, EC 3.5.1.9
   H2O + N-formylanthranilate ⇌ H(+) + anthranilate + formate  (intracellular)
   Genes: GTNG_2265 or GTNG_3169

21. Aryl-formylamine amidohydrolase, EC 3.5.1.9
   H2O + 5-hydroxy-N-formylkynurenine ⇌ H(+) + 5-hydroxy-L-kynurenine + formate  (intracellular)
   Genes: GTNG_2265 or GTNG_3169

22. Tryptamine:oxygen oxidoreductase(deaminating), EC 1.4.3.21, 1.4.3.22, 1.4.3.4
   H(+) + H2O + dioxygen + tryptaminium ⇌ H(+) + NH4(+) + hydrogen peroxide + indole-3-acetaldehyde  (intracellular)
   Genes: GTNG_0259

23. Indole-3-acetaldehyde:NAD+ oxidoreductase, EC 1.2.1.3
   H2O + indole-3-acetaldehyde + NAD(+) ⇌ 2 H(+) + NADH(2-) + indole-3-acetate  (intracellular)
   Genes: GTNG_0293 or GTNG_0349 or GTNG_1271 or GTNG_1865 or GTNG_3117 or MetaCyc_GIXT_3213_MONOMER

24. 3-Indoleacetonitrile aminohydrolase, EC 3.5.5.1
   H(+) + indole-3-acetonitrile + 2 H2O ⇌ H(+) + NH4(+) + indole-3-acetate  (intracellular)
   Genes: MetaCyc_GIXT_911_MONOMER

25. L-Kynurenine,NADPH:oxygen oxidoreductase (3-hydroxylating), EC 1.14.13.9
   H2O + NADP(+) + 3-hydroxy-L-kynurenine zwitterion ⇌ H(+) + L-kynurenine zwitterion + dioxygen + NADPH  (intracellular)

26. Acetyl-CoA:acetyl-CoA C-acetyltransferase, EC 2.3.1.16, 2.3.1.9
   CoA + acetoacetyl-CoA(4-) ⇌ 2 acetyl-CoA(4-)  (intracellular)
   Genes: GTNG_1507

27. R04293
   H2O + quinolinate(2-) ⇌ cis,cis-2-amino-3-(3-oxoprop-1-enyl)but-2-enedioate  (intracellular)

Genes: GTNG_2960, GTNG_1174, GTNG_1921, GTNG_3340, GTNG_2615, MetaCyc_GIXT_1043_MONOMER, MetaCyc_GIXT_1603_MONOMER, MetaCyc_GIXT_1968_MONOMER, MetaCyc_GIXT_1974_MONOMER, MetaCyc_GIXT_1997_MONOMER, MetaCyc_GIXT_1998_MONOMER, MetaCyc_GIXT_3055_MONOMER, GTNG_1507, GTNG_0259, GTNG_2265, GTNG_3169, GTNG_0885, GTNG_3154, MetaCyc_GIXT_3250_MONOMER, GTNG_3156, MetaCyc_GIXT_3252_MONOMER, GTNG_3157, MetaCyc_GIXT_3253_MONOMER, GTNG_3166, MetaCyc_GIXT_3262_MONOMER, GTNG_3168, GTNG_0293, GTNG_0349, GTNG_1271, GTNG_1865, GTNG_3117, MetaCyc_GIXT_3213_MONOMER, GTNG_1561, GTNG_3160, MetaCyc_GIXT_911_MONOMER, MetaCyc_GIXT_3251_MONOMER